EMBL GEMs Agrobacterium rhizogenes OK036: Tyrosine metabolism
Organism: Agrobacterium rhizogenes OK036
6 reactions and 7 genes.
The model file names no subsystems; reactions are grouped by the subsystem or pathway that their identifiers have in BiGG, VMH, KEGG or MetaCyc, so a group may be only a fragment of its pathway.

reaction | equation | compartment | EC | gene rule | PMID
4 Hydroxyphenylpyruvateoxygen oxidoreductase | 3-(4-Hydroxyphenyl)pyruvate + O2 => CO2 + Homogentisate | cytosol | 1.13.11.27 | WP_034483891.1 | -
Homogentisateoxygen 1 2 oxidoreductase  decyclizing | O2 + Homogentisate => H+ + 4 Maleylacetoacetate | cytosol | 1.13.11.5 | WP_034483889.1 | -
Maleylacetoacetate isomerase | 4 Maleylacetoacetate => 4 Fumarylacetoacetate | cytosol | 5.2.1.2 | WP_034477325.1 or WP_034479862.1 | -
Fumarylacetoacetase | H2O + 4 Fumarylacetoacetate => Acetoacetate + Fumarate + H+ | cytosol | 3.7.1.2 | - | -
2-hydroxyhepta-2,4-diene-1,7-dioate isomerase | 2-Hydroxyhepta-2-4-dienedioate <=> 2-Oxohept-3-ene-1,7-dioate | cytosol | - | WP_034481344.1 or WP_034482516.1 | -
2-oxo-hept-3-ene-1,7-dioate hydratase | H2O + 2-Oxohept-3-ene-1,7-dioate => 2,4-Dihydroxyhept-2-enedioate | cytosol | 4.2.1.- | WP_034479240.1 | -

Genes: WP_034483891.1, WP_034483889.1, WP_034481344.1, WP_034482516.1, WP_034477325.1, WP_034479862.1, WP_034479240.1